A KEGG organism pathway
Organism: Klebsiella pneumoniae PMK1 (Prokaryotes > Bacteria > Enterobacteria > Klebsiella) (part 8 of 11)
Genes are placed on KEGG's reference pathway by orthology. The organism may not use every step.

Further reactions
  alpha-D-Ribose 1-methylphosphonate 5-triphosphate <=> alpha-D-Ribose 1-methylphosphonate 5-phosphate. alpha-D-Ribose 1-methylphosphonate 5-triphosphate + H2O <=> alpha-D-Ribose 1-methylphosphonate 5-phosphate + Diphosphate (R10186, EC 3.6.1.63). Catalysed by alpha-D-ribose 1-methylphosphonate 5-triphosphate diphosphatase: phnM (PMK1_01967).
  alpha-D-Ribose 1-methylphosphonate 5-phosphate <=> alpha-D-Ribose 1,2-cyclic phosphate 5-phosphate. alpha-D-Ribose 1-methylphosphonate 5-phosphate + S-Adenosyl-L-methionine + Reduced acceptor <=> alpha-D-Ribose 1,2-cyclic phosphate 5-phosphate + Methane + L-Methionine + 5'-Deoxyadenosine + Acceptor (R10204, EC 4.7.1.1). Catalysed by alpha-D-ribose 1-methylphosphonate 5-phosphate C-P lyase: phnJ (PMK1_01970).
  alpha-D-Ribose 1,2-cyclic phosphate 5-phosphate <=> D-Ribose 1,5-bisphosphate. alpha-D-Ribose 1,2-cyclic phosphate 5-phosphate + H2O <=> D-Ribose 1,5-bisphosphate (R10205, EC 3.1.4.55). Catalysed by phosphoribosyl 1,2-cyclic phosphate phosphodiesterase: phnP (PMK1_01965).
  D-Ribose 1,5-bisphosphate <=> 5-Phospho-alpha-D-ribose 1-diphosphate. D-Ribose 1,5-bisphosphate + ATP <=> 5-Phospho-alpha-D-ribose 1-diphosphate + ADP (R06836, EC 2.7.4.23). Catalysed by ribose 1,5-bisphosphokinase: phnN (PMK1_01966).
  (S)-Lactate <=> Lactoyl-CoA. Lactoyl-CoA + Propanoate <=> (S)-Lactate + Propanoyl-CoA (R01449, EC 2.8.3.1). Catalysed by propionate CoA-transferase: ydiF (PMK1_04028).
  Methylglyoxal <=> Pyruvate. Methylglyoxal + NAD+ + H2O <=> Pyruvate + NADH + H+ (R00203, EC 1.2.1.22). Catalysed by lactaldehyde dehydrogenase / glycolaldehyde dehydrogenase: aldA.
  Acetyl phosphate <=> Acetate. Acetyl phosphate + H2O <=> Acetate + Orthophosphate (R00317, EC 3.6.1.7). Catalysed by acylphosphatase: yccX (PMK1_03330).
  Pyruvate <=> Acetyl-CoA. Acetyl-CoA + Formate <=> CoA + Pyruvate (R00212, EC 2.3.1.54). Catalysed by formate C-acetyltransferase: pflB (PMK1_03267), tdcE (PMK1_04653).
  Pyruvate <=> (S)-Lactate. (S)-Lactate + NAD+ <=> Pyruvate + NADH + H+ (R00703, EC 1.1.1.27). Catalysed by L-lactate dehydrogenase: ldhA_2 (PMK1_03961).
  Pyruvate <=> (R)-Lactate. (R)-Lactate + NAD+ <=> Pyruvate + NADH + H+ (R00704, EC 1.1.1.28). Catalysed by D-lactate dehydrogenase (quinone): dld (PMK1_00057); D-lactate dehydrogenase: ldhA_1 (PMK1_03776).
  Pyruvate <=> L-Cysteine. L-Cysteine + H2O <=> Hydrogen sulfide + Pyruvate + Ammonia (R00782, EC 4.4.1.1, 4.4.1.13, 4.4.1.28). Catalysed by cystathionine gamma-lyase: metC_1; cysteine-S-conjugate beta-lyase: metC_2, metC_3; cysteine-S-conjugate beta-lyase: patB; L-cysteine desulfidase: sbnA.
  L-Cystine <=> Thiocysteine. L-Cystine + H2O <=> Pyruvate + Ammonia + Thiocysteine (R02408, EC 4.4.1.1, 4.4.1.13). Catalysed by cystathionine gamma-lyase: metC_1; cysteine-S-conjugate beta-lyase: metC_2, metC_3; cysteine-S-conjugate beta-lyase: patB.
  L-Cysteate <=> 3-Sulfopyruvate. L-Cysteate + 2-Oxoglutarate <=> 3-Sulfopyruvate + L-Glutamate (R02433, EC 2.6.1.1). Catalysed by aspartate aminotransferase: aspC.
  D-Alanine <=> D-Alanyl-D-alanine. ATP + 2 D-Alanine <=> ADP + Orthophosphate + D-Alanyl-D-alanine (R01150, EC 6.3.2.4). Catalysed by D-alanine-D-alanine ligase: ddlB (PMK1_02404), ddlA (PMK1_02651).
  Pyruvate <=> Mercaptopyruvate. Mercaptopyruvate + Thioredoxin <=> Hydrogen sulfide + Pyruvate + Thioredoxin disulfide (R03105, EC 2.8.1.2). Catalysed by thiosulfate/3-mercaptopyruvate sulfurtransferase: sseA (PMK1_00349).
  L-Cysteine <=> D-Cysteine (R00903, EC 5.1.1.10). Catalysed by amino-acid racemase: PMK1_00735.
  D-Cysteine <=> Pyruvate. D-Cysteine + H2O <=> Hydrogen sulfide + Ammonia + Pyruvate (R01874, EC 4.4.1.15). Catalysed by D-cysteine desulfhydrase: dcyD (PMK1_04779).
  Pyruvate <=> Acetate. Pyruvate + Ubiquinone + H2O <=> Acetate + Ubiquinol + CO2 (R03145, EC 1.2.5.1). Catalysed by pyruvate dehydrogenase (quinone): poxB (PMK1_03240).
  3-Sulfinylpyruvate <=> 3-Sulfino-L-alanine. 3-Sulfino-L-alanine + 2-Oxoglutarate <=> 3-Sulfinylpyruvate + L-Glutamate (R02619, EC 2.6.1.1). Catalysed by aspartate aminotransferase: aspC.
  L-Cysteine + [Enzyme]-cysteine <=> [Enzyme]-S-sulfanylcysteine. [Enzyme]-cysteine + L-Cysteine <=> [Enzyme]-S-sulfanylcysteine + L-Alanine (R07460, EC 2.8.1.7). Catalysed by cysteine desulfurase: iscS (PMK1_00359).
  Taurine <=> Sulfoacetaldehyde. Taurine + 2-Oxoglutarate <=> Sulfoacetaldehyde + L-Glutamate (R01684, EC 2.6.1.55). Catalysed by taurine---2-oxoglutarate transaminase: tpa.
  Sulfoacetaldehyde <=> 2-Hydroxyethanesulfonate. Sulfoacetaldehyde + NADPH + H+ <=> 2-Hydroxyethanesulfonate + NADP+ (R02600, EC 1.1.1.313). Catalysed by sulfoacetaldehyde reductase: isfD (PMK1_02903).
  Pyruvate <=> (R)-Lactate. (R)-Lactate + Quinone <=> Pyruvate + Hydroquinone (R11591, EC 1.1.5.12). Catalysed by D-lactate dehydrogenase (quinone): dld.
  Mercaptopyruvate <=> L-Cysteine. L-Cysteine + 2-Oxoglutarate <=> Mercaptopyruvate + Glutamate (R00896, EC 2.6.1.1). Catalysed by aspartate aminotransferase: aspC.
  Methylglyoxal <=> Hydroxyacetone. Methylglyoxal + NADPH + H+ <=> Hydroxyacetone + NADP+ (R02528, EC 1.1.1.-). Catalysed by NADP-dependent alcohol dehydrogenase: yqhD (PMK1_00905).
  Phosphoenolpyruvate <=> Pyruvate. Nucleoside triphosphate + Pyruvate <=> NDP + Phosphoenolpyruvate (R02320, EC 2.7.1.40). Catalysed by pyruvate kinase: pykF, pykA.
  Oxaloacetate <=> L-Aspartate. L-Aspartate + H2O + Oxygen <=> Oxaloacetate + Ammonia + Hydrogen peroxide (R00357, EC 1.4.3.16). Catalysed by L-aspartate oxidase: nadB.
  Oxaloacetate <=> Pyruvate. Oxaloacetate + 2 Sodium cation <=> Pyruvate + CO2 + 2 Sodium cation (R12212, EC 7.2.4.2). Catalysed by oxaloacetate decarboxylase (Na+ extruding) subunit alpha: PMK1_01145; oxaloacetate decarboxylase (Na+ extruding) subunit gamma: oadG (PMK1_01146); carboxybiotin decarboxylase: oadB (PMK1_01144).
  L-Threonine <=> L-Threonine O-3-phosphate. L-Threonine + ATP <=> L-Threonine O-3-phosphate + ADP (R06531, EC 2.7.1.177). Catalysed by L-threonine kinase: pduX (PMK1_00704).
  L-Threonine O-3-phosphate <=> D-1-Aminopropan-2-ol O-phosphate. L-Threonine O-3-phosphate <=> D-1-Aminopropan-2-ol O-phosphate + CO2 (R06530, EC 4.1.1.81). Catalysed by threonine-phosphate decarboxylase: cobD (PMK1_00705).
  2-Oxoglutarate <=> Succinyl-CoA. 2-Oxoglutarate + CoA + NAD+ <=> Succinyl-CoA + CO2 + NADH + H+ (R08549, EC 1.2.1.105). Catalysed by 2-oxoglutarate dehydrogenase E1 component: sucA; dihydrolipoyl dehydrogenase: lpdA, lpd; 2-oxoglutarate dehydrogenase E2 component (dihydrolipoamide succinyltransferase): sucB.
  D-Glutamate <=> D-Glutamine. D-Glutamine + H2O <=> D-Glutamate + Ammonia (R01579, EC 3.5.1.2). Catalysed by glutaminase: glsA2.
  L-Glutamine <=> D-Glutamine (R00579, EC 5.1.1.10). Catalysed by amino-acid racemase: PMK1_00735.
  Succinate semialdehyde <=> 2,4-Dihydroxyhept-2-enedioate. Succinate semialdehyde + Pyruvate <=> 2,4-Dihydroxyhept-2-enedioate (R01647, EC 4.1.2.52). Catalysed by 4-hydroxy-2-oxoheptanedioate aldolase: hpcH (PMK1_02242).
  2-Hydroxy-2,4-pentadienoate <=> 2-Hydroxy-6-oxonona-2,4-diene-1,9-dioate. 2-Hydroxy-2,4-pentadienoate + Succinate <=> 2-Hydroxy-6-oxonona-2,4-diene-1,9-dioate + H2O (R02603, EC 3.7.1.14). Catalysed by 2-hydroxy-6-oxonona-2,4-dienedioate hydrolase: mhpC.
  2-Methylprop-2-enoyl-CoA <=> (S)-3-Hydroxyisobutyryl-CoA. 2-Methylprop-2-enoyl-CoA + H2O <=> (S)-3-Hydroxyisobutyryl-CoA (R04224, EC 4.2.1.17). Catalysed by enoyl-CoA hydratase: paaF; 3-hydroxyacyl-CoA dehydrogenase / enoyl-CoA hydratase / 3-hydroxybutyryl-CoA epimerase: fadJ; 3-hydroxyacyl-CoA dehydrogenase / enoyl-CoA hydratase / 3-hydroxybutyryl-CoA epimerase / enoyl-CoA isomerase: fadB.
  (S)-3-Hydroxyisobutyrate <=> (S)-Methylmalonate semialdehyde. (S)-3-Hydroxyisobutyrate + NAD+ <=> (S)-Methylmalonate semialdehyde + NADH + H+ (R05066, EC 1.1.1.31). Catalysed by 3-hydroxyisobutyrate dehydrogenase: garR_2 (PMK1_04020).
  (S)-Methylmalonate semialdehyde <=> Propanoyl-CoA. (S)-Methylmalonate semialdehyde + CoA + NAD+ <=> Propanoyl-CoA + CO2 + NADH + H+ (R00935, EC 1.2.1.27). Catalysed by malonate-semialdehyde dehydrogenase (acetylating) / methylmalonate-semialdehyde dehydrogenase: iolA.
  (S)-Methylmalonate semialdehyde <=> L-3-Aminoisobutanoate. L-3-Aminoisobutanoate + 2-Oxoglutarate <=> (S)-Methylmalonate semialdehyde + L-Glutamate (R04188, EC 2.6.1.22). Catalysed by 4-aminobutyrate aminotransferase / (S)-3-amino-2-methylpropionate transaminase / 5-aminovalerate transaminase: gabT.
  (9Z,12Z,15Z)-Octadecatrienoic acid <=> Phosphatidylcholine. Phosphatidylcholine + H2O <=> 1-Acyl-sn-glycero-3-phosphocholine + (9Z,12Z,15Z)-Octadecatrienoic acid (R07859, EC 3.1.1.4). Catalysed by phospholipase A1/A2: pldA (PMK1_01803).
  (9Z,12Z,15Z)-Octadecatrienoic acid <=> Phosphatidylcholine. Phosphatidylcholine + H2O <=> 2-Acyl-sn-glycero-3-phosphocholine + (9Z,12Z,15Z)-Octadecatrienoic acid (R07860, EC 3.1.1.32). Catalysed by phospholipase A1/A2: pldA.
  D-Phenylalanine <=> Phenylpyruvate. D-Phenylalanine + H2O + Quinone <=> Phenylpyruvate + Ammonia + Hydroquinone (R01374, EC 1.4.5.1). Catalysed by D-amino-acid dehydrogenase: dadA_1 (PMK1_04539), dadA_2 (PMK1_04671).
  Phenylacetic acid <=> Phenylacetaldehyde. Phenylacetaldehyde + NAD+ + H2O <=> Phenylacetic acid + NADH + H+ (R02536, EC 1.2.1.39). Catalysed by phenylacetaldehyde dehydrogenase: feaB_1 (PMK1_02868), feaB_2 (PMK1_03782).
  L-Phenylalanine <=> N-Acetyl-L-phenylalanine. Acetyl-CoA + L-Phenylalanine <=> CoA + N-Acetyl-L-phenylalanine (R00693, EC 2.3.1.53). Catalysed by L-phenylalanine/L-methionine N-acetyltransferase: PMK1_01309.
  L-Phenylalanine <=> 2-Phenylacetamide. L-Phenylalanine + Oxygen <=> 2-Phenylacetamide + CO2 (R00698, EC 1.11.1.21). Catalysed by catalase-peroxidase: katG (PMK1_04157).
  4-Hydroxyphenylacetaldehyde <=> 4-Hydroxyphenylacetate. 4-Hydroxyphenylacetaldehyde + NAD+ + H2O <=> 4-Hydroxyphenylacetate + NADH + H+ (R02695, EC 1.2.1.39). Catalysed by phenylacetaldehyde dehydrogenase: feaB_1, feaB_2.
  4-Hydroxyphenylacetate <=> 3,4-Dihydroxyphenylacetate. 4-Hydroxyphenylacetate + Oxygen + NADH + H+ <=> 3,4-Dihydroxyphenylacetate + NAD+ + H2O (R02698, EC 1.14.14.9). Catalysed by 4-hydroxyphenylacetate 3-monooxygenase: hpaB (PMK1_02239); flavin reductase (NADH): hpaC.
  Mandelonitrile <=> Prunasin. Prunasin + H2O <=> Mandelonitrile + D-Glucose (R02558, EC 3.2.1.21). Catalysed by beta-glucosidase: bglX (PMK1_00056).
  Prunasin <=> Amygdalin. Prunasin + D-Glucose <=> Amygdalin + H2O (R02985, EC 3.2.1.21). Catalysed by beta-glucosidase: bglX.
  Isoquercitrin <=> Rutin. Rutin + H2O <=> Isoquercitrin + beta-L-Rhamnose (R13063, EC 3.2.1.40). Catalysed by alpha-L-rhamnosidase: PMK1_04166.
  Quercetin <=> Isoquercitrin. Isoquercitrin + H2O <=> Quercetin + beta-D-Glucose (R13065, EC 3.2.1.21). Catalysed by beta-glucosidase: bglX.
  4-Coumaryl alcohol <=> p-Hydroxyphenyl lignin (R04007, EC 1.11.1.21). Catalysed by catalase-peroxidase: katG.
  Coniferyl alcohol <=> Guaiacyl lignin (R02596, EC 1.11.1.21). Catalysed by catalase-peroxidase: katG.
  Sinapyl alcohol <=> Syringyl lignin (R03919, EC 1.11.1.21). Catalysed by catalase-peroxidase: katG.
  Itaconate <=> Itaconyl-CoA. ATP + Itaconate + CoA <=> ADP + Orthophosphate + Itaconyl-CoA (R02404, EC 6.2.1.5). Catalysed by succinyl-CoA synthetase alpha subunit: sucD; succinyl-CoA synthetase beta subunit: sucC.
  Glycerone phosphate <=> Methylglyoxal. Glycerone phosphate <=> Methylglyoxal + Orthophosphate (R01016, EC 4.2.3.3). Catalysed by methylglyoxal synthase: mgsA (PMK1_03324).
  2-Deoxy-5-keto-D-gluconic acid 6-phosphate <=> 2-Deoxy-5-keto-D-gluconic acid. 2-Deoxy-5-keto-D-gluconic acid + ATP <=> 2-Deoxy-5-keto-D-gluconic acid 6-phosphate + ADP (R05661, EC 2.7.1.92). Catalysed by 5-dehydro-2-deoxygluconokinase: iolC (PMK1_02141).
  D-Ribulose 5-phosphate <=> D-Ribulose. ATP + D-Ribulose <=> ADP + D-Ribulose 5-phosphate (R01526, EC 2.7.1.16, 2.7.1.47). Catalysed by L-ribulokinase: araB_3 (PMK1_02370); D-ribulokinase: araB_1 (PMK1_00034).
  D-Ribulose <=> Ribitol. Ribitol + NAD+ <=> D-Ribulose + NADH + H+ (R01895, EC 1.1.1.56). Catalysed by ribitol 2-dehydrogenase: rbtD (PMK1_00033).
  GTP <=> GMP. GTP + H2O <=> GMP + Diphosphate (R00426, EC 3.6.1.9). Catalysed by nucleoside triphosphate diphosphatase: mazG.
  GTP <=> Guanosine 3'-diphosphate 5'-triphosphate. ATP + GTP <=> AMP + Guanosine 3'-diphosphate 5'-triphosphate (R00429, EC 2.7.6.5). Catalysed by GTP pyrophosphokinase: relA (PMK1_00607); GTP diphosphokinase / guanosine-3',5'-bis(diphosphate) 3'-diphosphatase: spoT (PMK1_01502).
  Guanosine 3'-diphosphate 5'-triphosphate <=> Guanosine 3',5'-bis(diphosphate). Guanosine 3'-diphosphate 5'-triphosphate + H2O <=> Guanosine 3',5'-bis(diphosphate) + Orthophosphate (R03409, EC 3.6.1.11, 3.6.1.40). Catalysed by exopolyphosphatase / guanosine-5'-triphosphate,3'-diphosphate pyrophosphatase: ppx (PMK1_00324), gppA (PMK1_01767).
  Guanosine 3',5'-bis(diphosphate) <=> GDP. Guanosine 3',5'-bis(diphosphate) + H2O <=> GDP + Diphosphate (R00336, EC 3.1.7.2). Catalysed by GTP diphosphokinase / guanosine-3',5'-bis(diphosphate) 3'-diphosphatase: spoT.
  GDP <=> GTP. GTP + Pyruvate <=> GDP + Phosphoenolpyruvate (R00430, EC 2.7.1.40). Catalysed by pyruvate kinase: pykF, pykA.
  GTP <=> 3',5'-Cyclic GMP. GTP <=> 3',5'-Cyclic GMP + Diphosphate (R00434, EC 4.6.1.1). Catalysed by adenylate cyclase, class 1: cyaA (PMK1_01792).
  GMP <=> Guanosine. ATP + Guanosine <=> ADP + GMP (R01228, EC 2.7.1.73). Catalysed by inosine kinase: gsk (PMK1_02788).
  Guanine <=> GMP. GMP + Diphosphate <=> Guanine + 5-Phospho-alpha-D-ribose 1-diphosphate (R01229, EC 2.4.2.22, 2.4.2.8). Catalysed by hypoxanthine phosphoribosyltransferase: hpt (PMK1_02441); xanthine phosphoribosyltransferase: gpt (PMK1_02555).
  Xanthine <=> Xanthosine 5'-phosphate. Xanthosine 5'-phosphate + Diphosphate <=> Xanthine + 5-Phospho-alpha-D-ribose 1-diphosphate (R02142, EC 2.4.2.22, 2.4.2.8). Catalysed by hypoxanthine phosphoribosyltransferase: hpt; xanthine phosphoribosyltransferase: gpt.
  Xanthosine 5'-phosphate <=> Xanthosine. Xanthosine 5'-phosphate + H2O <=> Xanthosine + Orthophosphate (R02719, EC 3.1.3.5). Catalysed by 5'-nucleotidase: nagD; 5'/3'-nucleotidase: surE_1, surE_2; 5'-nucleotidase / UDP-sugar diphosphatase: yfkN_2.
  Xanthosine <=> Xanthine. Xanthosine + Orthophosphate <=> Xanthine + alpha-D-Ribose 1-phosphate (R02297, EC 2.4.2.1). Catalysed by purine-nucleoside phosphorylase: deoD; purine/pyrimidine-nucleoside phosphorylase: PMK1_02663.
  dGTP <=> dGMP. dGTP + H2O <=> dGMP + Diphosphate (R01855, EC 3.6.1.-). Catalysed by XTP/dITP diphosphohydrolase: rdgB (PMK1_00859).
  dGTP <=> Deoxyguanosine. dGTP + H2O <=> Deoxyguanosine + Triphosphate (R01856, EC 3.1.5.1). Catalysed by dGTPase: dgt (PMK1_02483).
  Deoxyguanosine <=> dGMP. dGMP + H2O <=> Deoxyguanosine + Orthophosphate (R01968, EC 3.1.3.5, 3.1.3.89). Catalysed by 5'-nucleotidase: nagD; 5'/3'-nucleotidase: surE_1, surE_2; 5'-deoxynucleotidase: yfbR (PMK1_00179); 5'-nucleotidase / UDP-sugar diphosphatase: yfkN_2.
  Deoxyguanosine <=> Guanine. Deoxyguanosine + Orthophosphate <=> Guanine + 2-Deoxy-D-ribose 1-phosphate (R01969, EC 2.4.2.1). Catalysed by purine-nucleoside phosphorylase: deoD.
  GTP <=> dGTP. GTP + Formate <=> dGTP + CO2 + H2O (R11633, EC 1.1.98.6). Catalysed by ribonucleoside-triphosphate reductase (formate): nrdD (PMK1_02114).
  Dihydrofolate <=> Folate. Dihydrofolate + NAD+ <=> Folate + NADH + H+ (R02235, EC 1.5.1.3). Catalysed by dihydrofolate reductase: folA; dihydrofolate reductase (trimethoprim resistance protein): dfrA.
  Folate <=> Tetrahydrofolate. Tetrahydrofolate + 2 NAD+ <=> Folate + 2 NADH + 2 H+ (R00937, EC 1.5.1.3). Catalysed by dihydrofolate reductase: folA; dihydrofolate reductase (trimethoprim resistance protein): dfrA.
  Tetrahydrofolate <=> 10-Formyltetrahydrofolate. 10-Formyltetrahydrofolate + H2O <=> Formate + Tetrahydrofolate (R00944, EC 3.5.1.10). Catalysed by formyltetrahydrofolate deformylase: purU (PMK1_04573).
  Folinic acid <=> 5,10-Methenyltetrahydrofolate. ATP + Folinic acid + H+ <=> ADP + Orthophosphate + 5,10-Methenyltetrahydrofolate (R02301, EC 6.3.3.2). Catalysed by 5-formyltetrahydrofolate cyclo-ligase: PMK1_00832.
  Tetrahydrofolate <=> 10-Formyltetrahydrofolate. L-Methionyl-tRNA + 10-Formyltetrahydrofolate <=> Tetrahydrofolate + N-Formylmethionyl-tRNA (R03940, EC 2.1.2.9). Catalysed by methionyl-tRNA formyltransferase: fmt (PMK1_01192).
  Tetrahydrofolate <=> 5,10-Methenyltetrahydrofolate. 5'-Phosphoribosylglycinamide + 5,10-Methenyltetrahydrofolate + H2O <=> 5'-Phosphoribosyl-N-formylglycinamide + Tetrahydrofolate (R04326, EC 2.1.2.2). Catalysed by phosphoribosylglycinamide formyltransferase 1: purN.
  Folate <=> Tetrahydrofolate. Tetrahydrofolate + 2 NADP+ <=> Folate + 2 NADPH + 2 H+ (R00940, EC 1.5.1.3). Catalysed by dihydrofolate reductase: folA; dihydrofolate reductase (trimethoprim resistance protein): dfrA.
  Dihydrofolate <=> Folate. Dihydrofolate + NADP+ <=> Folate + NADPH + H+ (R02236, EC 1.5.1.3). Catalysed by dihydrofolate reductase: folA; dihydrofolate reductase (trimethoprim resistance protein): dfrA.
  Thiosulfate <=> Sulfite. Thiosulfate + Cyanide ion <=> Sulfite + Thiocyanate (R01931, EC 2.8.1.1). Catalysed by thiosulfate/3-mercaptopyruvate sulfurtransferase: sseA; thiosulfate sulfurtransferase: glpE (PMK1_01295).
  P1,P4-Bis(5'-adenosyl)tetraphosphate <=> ADP. P1,P4-Bis(5'-adenosyl)tetraphosphate + H2O <=> 2 ADP (R00125, EC 3.6.1.41). Catalysed by bis(5'-nucleosyl)-tetraphosphatase (symmetrical): apaH (PMK1_02354).
  AMP <=> Adenine. AMP + H2O <=> Adenine + D-Ribose 5-phosphate (R00182, EC 3.2.2.4). Catalysed by AMP nucleosidase: amn (PMK1_04810); pyrimidine/purine-5'-nucleotide nucleosidase: ygdH (PMK1_00619).
  Adenosine <=> Adenine. Adenosine + Orthophosphate <=> Adenine + alpha-D-Ribose 1-phosphate (R01561, EC 2.4.2.1). Catalysed by purine-nucleoside phosphorylase: deoD; purine-nucleoside/S-methyl-5'-thioadenosine phosphorylase / adenosine deaminase: yfiH_1, yfiH_2; purine/pyrimidine-nucleoside phosphorylase: PMK1_02663.
  AMP <=> Adenine. AMP + Diphosphate <=> Adenine + 5-Phospho-alpha-D-ribose 1-diphosphate (R00190, EC 2.4.2.7). Catalysed by adenine phosphoribosyltransferase: apt (PMK1_02781).
  ATP <=> AMP. ATP + H2O <=> AMP + Diphosphate (R00087, EC 3.6.1.9). Catalysed by nucleoside triphosphate diphosphatase: mazG.
  ATP <=> 3',5'-Cyclic AMP. ATP <=> 3',5'-Cyclic AMP + Diphosphate (R00089, EC 4.6.1.1). Catalysed by adenylate cyclase, class 1: cyaA.
  3',5'-Cyclic AMP <=> AMP. 3',5'-Cyclic AMP + H2O <=> AMP (R00191, EC 3.1.4.53). Catalysed by 3',5'-cyclic-AMP phosphodiesterase: cpdA_1 (PMK1_00920), cpdA_2 (PMK1_02148).
  dATP <=> dADP. dATP + Pyruvate <=> dADP + Phosphoenolpyruvate (R01138, EC 2.7.1.40). Catalysed by pyruvate kinase: pykF, pykA.
  dADP <=> dAMP. ATP + dAMP <=> ADP + dADP (R01547, EC 2.7.4.3). Catalysed by adenylate kinase: adk.
  dAMP <=> Deoxyadenosine. dAMP + H2O <=> Deoxyadenosine + Orthophosphate (R02088, EC 3.1.3.5, 3.1.3.89). Catalysed by 5'-nucleotidase: nagD; 5'/3'-nucleotidase: surE_1, surE_2; 5'-deoxynucleotidase: yfbR; 5'-nucleotidase / UDP-sugar diphosphatase: yfkN_2.
  Deoxyadenosine <=> Deoxyinosine. Deoxyadenosine + H2O <=> Deoxyinosine + Ammonia (R02556, EC 3.5.4.4). Catalysed by adenosine deaminase: PMK1_04302.
  Deoxyadenosine <=> Adenine. Deoxyadenosine + Orthophosphate <=> Adenine + 2-Deoxy-D-ribose 1-phosphate (R02557, EC 2.4.2.1). Catalysed by purine-nucleoside phosphorylase: deoD.
  ATP <=> dATP. ATP + Formate <=> dATP + CO2 + H2O (R11634, EC 1.1.98.6). Catalysed by ribonucleoside-triphosphate reductase (formate): nrdD.
  Methanesulfonic acid <=> Sulfite. Methanesulfonic acid + Reduced FMN + Oxygen <=> FMN + Sulfite + H2O + Formaldehyde (R10206, EC 1.14.14.34, 1.14.14.5). Catalysed by FMN reductase: ssuE (PMK1_03306); alkanesulfonate monooxygenase: msuD_1 (PMK1_00630), ssuD (PMK1_03304), msuD_2 (PMK1_04475).
  Dimethyl sulfide <=> Dimethyl sulfoxide. Dimethyl sulfide + Menaquinone + H2O <=> Dimethyl sulfoxide + Menaquinol (R09501, EC 1.8.5.3). Catalysed by anaerobic dimethyl sulfoxide reductase subunit A: dmsA_2 (PMK1_03262); anaerobic dimethyl sulfoxide reductase subunit B: dmsB_1 (PMK1_03263), dmsB_2 (PMK1_03898); anaerobic dimethyl sulfoxide reductase subunit C: dmsC_1 (PMK1_03264).
  L-Methionine <=> L-Methionine S-oxide. L-Methionine + Thioredoxin disulfide + H2O <=> L-Methionine S-oxide + Thioredoxin (R02025, EC 1.8.4.14). Catalysed by L-methionine (R)-S-oxide reductase: msrC (PMK1_04710).
  Cob(I)yrinate a,c diamide <=> Adenosyl cobyrinate a,c diamide. Cob(I)yrinate a,c diamide + ATP <=> Adenosyl cobyrinate a,c diamide + Triphosphate (R05220, EC 2.5.1.17). Catalysed by cob(I)alamin adenosyltransferase: yvqK_2; cob(I)alamin adenosyltransferase: btuR.
  1-(5'-Phosphoribosyl)-5-amino-4-imidazolecarboxamide <=> 5-Amino-4-imidazolecarboxyamide. 1-(5'-Phosphoribosyl)-5-amino-4-imidazolecarboxamide + Diphosphate <=> 5-Amino-4-imidazolecarboxyamide + 5-Phospho-alpha-D-ribose 1-diphosphate (R04378, EC 2.4.2.7). Catalysed by adenine phosphoribosyltransferase: apt.
  IMP <=> Inosine. ATP + Inosine <=> ADP + IMP (R01131, EC 2.7.1.73). Catalysed by inosine kinase: gsk.
  Hypoxanthine <=> Adenine. Adenine + H2O <=> Hypoxanthine + Ammonia (R01244, EC 3.5.4.2). Catalysed by adenine deaminase: ade2 (PMK1_00041).
  Hypoxanthine <=> Deoxyinosine. Deoxyinosine + Orthophosphate <=> Hypoxanthine + 2-Deoxy-D-ribose 1-phosphate (R02748, EC 2.4.2.1). Catalysed by purine-nucleoside phosphorylase: deoD.
  IMP <=> Hypoxanthine. IMP + Diphosphate <=> Hypoxanthine + 5-Phospho-alpha-D-ribose 1-diphosphate (R01132, EC 2.4.2.8). Catalysed by hypoxanthine phosphoribosyltransferase: hpt.
  IMP <=> GMP. IMP + Ammonia + NADP+ <=> GMP + NADPH + H+ (R01134, EC 1.7.1.7). Catalysed by GMP reductase: guaC (PMK1_02415).
  Dimethylallyl diphosphate <=> tRNA containing 6-isopentenyladenosine. Dimethylallyl diphosphate + tRNA adenine <=> Diphosphate + tRNA containing 6-isopentenyladenosine (R01122, EC 2.5.1.75). Catalysed by tRNA dimethylallyltransferase: miaA (PMK1_02039).
  3-Methyl-2-oxobutanoic acid <=> L-Valine. L-Valine + Pyruvate <=> 3-Methyl-2-oxobutanoic acid + L-Alanine (R01215, EC 2.6.1.66). Catalysed by valine--pyruvate aminotransferase: avtA (PMK1_01441); alanine-synthesizing transaminase: alaA.
  2-Oxobutanoate <=> Propanoyl-CoA. 2-Oxobutanoate + CoA <=> Propanoyl-CoA + Formate (R06987, EC 2.3.1.54). Catalysed by formate C-acetyltransferase: pflB, tdcE.
  alpha-D-Glucose <=> D-Fructose (R00878, EC 5.3.1.5). Catalysed by xylose isomerase: xylA_1 (PMK1_01431), xylA_2 (PMK1_02177), xylA_4 (PMK1_04378).
  D-Fructose <=> D-Fructose 6-phosphate. ATP + D-Fructose <=> ADP + D-Fructose 6-phosphate (R00760, EC 2.7.1.4). Catalysed by fructokinase: mak_1 (PMK1_00556), mak_2 (PMK1_02665), kdgK_2 (PMK1_02843).
  D-Fructose 1-phosphate <=> Glycerone phosphate. D-Fructose 1-phosphate <=> Glycerone phosphate + D-Glyceraldehyde (R02568, EC 4.1.2.13). Catalysed by fructose-bisphosphate aldolase, class II: fbaA, fba; fructose-bisphosphate aldolase, class I: fbaB.
  D-Fructose 1-phosphate <=> D-Fructose 1,6-bisphosphate. ATP + D-Fructose 1-phosphate <=> ADP + D-Fructose 1,6-bisphosphate (R13203, EC 2.7.1.56). Catalysed by 1-phosphofructokinase: lacC (PMK1_00086).
  D-Mannose <=> D-Mannose 6-phosphate. Protein N(pi)-phospho-L-histidine + D-Mannose <=> Protein histidine + D-Mannose 6-phosphate (R02630, EC 2.7.1.191). Catalysed by mannose PTS system EIIAB component: manX_2 (PMK1_04695); mannose PTS system EIIC component: manY (PMK1_04696); mannose PTS system EIID component: manZ_2 (PMK1_04697).
  D-Fructose <=> D-Fructose 1-phosphate. Protein N(pi)-phospho-L-histidine + D-Fructose <=> Protein histidine + D-Fructose 1-phosphate (R03232, EC 2.7.1.202). Catalysed by fructose PTS system EIIA component: hrsA (PMK1_04083); fructose PTS system EIIB component: manP_4 (PMK1_04082); fructose PTS system EIIBC or EIIC component: fruA_1 (PMK1_00085), fruA_2 (PMK1_04081).
  alpha-D-Glucose <=> beta-D-Glucose (R01602, EC 5.1.3.3). Catalysed by aldose 1-epimerase: galM_2.
  beta-D-Glucose <=> beta-D-Glucose 6-phosphate. ATP + beta-D-Glucose <=> ADP + beta-D-Glucose 6-phosphate (R01600, EC 2.7.1.2). Catalysed by glucokinase: glk.
  alpha-D-Glucose 6-phosphate <=> alpha-D-Glucose. Protein N(pi)-phospho-L-histidine + D-Glucose <=> Protein histidine + alpha-D-Glucose 6-phosphate (R02738, EC 2.7.1.199). Catalysed by sugar PTS system EIIA component: crr (PMK1_00261); glucose PTS system EIICB or EIICBA component: ptsG_3 (PMK1_03438); maltose/glucose PTS system EIICB component: malX (PMK1_03830).
  CTP <=> CMP. CTP + H2O <=> CMP + Diphosphate (R00515, EC 3.6.1.65, 3.6.1.9, 3.6.1.-). Catalysed by nucleoside triphosphate diphosphatase: mazG; nucleoside triphosphate pyrophosphatase: yhdE (PMK1_01164); (d)CTP diphosphatase: nudG (PMK1_03590).
  CMP <=> Cytosine. CMP + H2O <=> Cytosine + D-Ribose 5-phosphate (R00510, EC 3.2.2.10). Catalysed by pyrimidine/purine-5'-nucleotide nucleosidase: ygdH.
  CMP <=> Cytidine. CMP + H2O <=> Cytidine + Orthophosphate (R00511, EC 3.1.3.5, 3.1.3.-). Catalysed by 5'-nucleotidase: nagD; 5'/3'-nucleotidase: surE_1, surE_2; pyrimidine 5'-nucleotidase: yjjG (PMK1_02293); 5'-nucleotidase / UDP-sugar diphosphatase: yfkN_2.
  Cytidine <=> Uridine. Cytidine + H2O <=> Uridine + Ammonia (R01878, EC 3.5.4.5). Catalysed by cytidine deaminase: cdd (PMK1_00071).
  Uridine <=> Uracil. Uridine + H2O <=> Uracil + D-Ribose (R01080, EC 3.2.2.3, 3.2.2.8). Catalysed by pyrimidine-specific ribonucleoside hydrolase: rihA (PMK1_04253); non-specific riboncleoside hydrolase: rihC (PMK1_02343).
  Uracil <=> Cytosine. Cytosine + H2O <=> Uracil + Ammonia (R00974, EC 3.5.4.1). Catalysed by cytosine/creatinine deaminase: codA_1 (PMK1_01255), codA_2 (PMK1_02964), codA_3 (PMK1_04403).
  Cytidine <=> Cytosine. Cytidine + H2O <=> Cytosine + D-Ribose (R02137, EC 3.2.2.8). Catalysed by pyrimidine-specific ribonucleoside hydrolase: rihA; non-specific riboncleoside hydrolase: rihC.
  Cytidine <=> Cytosine. Cytidine + Orthophosphate <=> Cytosine + alpha-D-Ribose 1-phosphate (R02296, EC 2.4.2.2). Catalysed by purine/pyrimidine-nucleoside phosphorylase: PMK1_02663.
  CMP <=> Cytidine. ATP + Cytidine <=> ADP + CMP (R00513, EC 2.7.1.48). Catalysed by uridine kinase: udk (PMK1_00011).
  CMP <=> Cytidine. UTP + Cytidine <=> UDP + CMP (R00516). Catalysed by uridine kinase: udk.
  CMP <=> Cytidine. GTP + Cytidine <=> GDP + CMP (R00517, EC 2.7.1.48). Catalysed by uridine kinase: udk.
  CMP <=> Cytidine. dATP + Cytidine <=> dADP + CMP (R01548). Catalysed by uridine kinase: udk.
  CMP <=> Cytidine. dGTP + Cytidine <=> dGDP + CMP (R02091). Catalysed by uridine kinase: udk.
  CMP <=> Cytidine. dCTP + Cytidine <=> dCDP + CMP (R02371). Catalysed by uridine kinase: udk.
  CMP <=> Cytidine. dUTP + Cytidine <=> dUDP + CMP (R02372). Catalysed by uridine kinase: udk.
  CDP <=> CMP. ATP + CMP <=> ADP + CDP (R00512, EC 2.7.4.25). Catalysed by CMP/dCMP kinase: cmk (PMK1_03273).
  dCTP <=> dCMP. dCTP + H2O <=> dCMP + Diphosphate (R01668, EC 3.6.1.65). Catalysed by (d)CTP diphosphatase: nudG.
  dCTP <=> dUTP. dCTP + H2O <=> dUTP + Ammonia (R02325, EC 3.5.4.13). Catalysed by dCTP deaminase: dcd (PMK1_00010).
  dUDP <=> dUMP. ATP + dUMP <=> ADP + dUDP (R02098, EC 2.7.4.9). Catalysed by dTMP kinase: tmk.
  dUTP <=> UTP. UTP + Formate <=> dUTP + CO2 + H2O (R11635, EC 1.1.98.6). Catalysed by ribonucleoside-triphosphate reductase (formate): nrdD.
  CTP <=> dCTP. CTP + Formate <=> dCTP + CO2 + H2O (R11636, EC 1.1.98.6). Catalysed by ribonucleoside-triphosphate reductase (formate): nrdD.
  Glutaconyl-1-CoA <=> Crotonoyl-CoA. Glutaconyl-1-CoA <=> Crotonoyl-CoA + CO2 (R03028, EC 1.3.8.6, 7.2.4.5). Catalysed by carboxybiotin decarboxylase: oadB.
  Cadaverine <=> 5-Aminopentanal. Cadaverine + H2O + Oxygen <=> 5-Aminopentanal + Ammonia + Hydrogen peroxide (R06740, EC 1.4.3.21). Catalysed by primary-amine oxidase: maoA (PMK1_03785).

This pathway is Metabolic pathways - Klebsiella pneumoniae PMK1.
KEGG pathway kpx01100
